AGORA 1.03 Clostridium bolteae ATCC BAA-613: Cholesterol metabolism
Organism: Clostridium bolteae ATCC BAA-613
3 reactions and 2 genes.

1. Dimethylallyltranstransferase, EC 2.5.1.1
   Dimethylallyl diphosphate + Isopentenyl diphosphate → Geranyl diphosphate + Diphosphate  (cytosol)
   Genes: 411902.9.peg.2794

2. Geranyltranstransferase, EC 2.5.1.10
   Geranyl diphosphate + Isopentenyl diphosphate → Farnesyl diphosphate + Diphosphate  (cytosol)
   Genes: 411902.9.peg.2794

3. Farnesyltranstransferase, EC 2.5.1.29
   Farnesyl diphosphate + Isopentenyl diphosphate → 2-trans,6-trans,10-trans-geranylgeranyl diphosphate(3-) + Diphosphate  (cytosol)
   Genes: 411902.9.peg.4425